A KEGG organism pathway
Organism: Cobetia sp. 4B (Prokaryotes > Bacteria > other Gammaproteobacteria > Cobetia)
Derived from the reference map by orthology, which does not show that the pathway is active here.

Genes:
H2O77_00895: 16S ribosomal RNA [K01977]
H2O77_02850: 16S ribosomal RNA [K01977]
H2O77_15315: 16S ribosomal RNA [K01977]
H2O77_16270: 16S ribosomal RNA [K01977]
H2O77_16530: 16S ribosomal RNA [K01977]
H2O77_17100: 16S ribosomal RNA [K01977]
H2O77_17120: 16S ribosomal RNA [K01977]
H2O77_00900: 23S ribosomal RNA [K01980]
H2O77_02865: 23S ribosomal RNA [K01980]
H2O77_15310: 23S ribosomal RNA [K01980]
H2O77_16255: 23S ribosomal RNA [K01980]
H2O77_16525: 23S ribosomal RNA [K01980]
H2O77_17095: 23S ribosomal RNA [K01980]
H2O77_17115: 23S ribosomal RNA [K01980]
rrf (H2O77_00905): 5S ribosomal RNA [K01985]
rrf (H2O77_02870): 5S ribosomal RNA [K01985]
rrf (H2O77_15305): 5S ribosomal RNA [K01985]
rrf (H2O77_16250): 5S ribosomal RNA [K01985]
rrf (H2O77_16520): 5S ribosomal RNA [K01985]
rrf (H2O77_17090): 5S ribosomal RNA [K01985]
rrf (H2O77_17110): 5S ribosomal RNA [K01985]
rpsA (H2O77_13720): 30S ribosomal protein S1 [K02945]
rpsB (H2O77_15990): 30S ribosomal protein S2 [K02967]
rpsC (H2O77_16955): 30S ribosomal protein S3 [K02982]
rpsD (H2O77_16865): 30S ribosomal protein S4 [K02986]
rpsE (H2O77_16900): 30S ribosomal protein S5 [K02988]
rpsF (H2O77_01575): 30S ribosomal protein S6 [K02990]
rpsG (H2O77_17005): 30S ribosomal protein S7 [K02992]
rpsH (H2O77_16915): 30S ribosomal protein S8 [K02994]
rpsI (H2O77_03535): 30S ribosomal protein S9 [K02996]
rpsJ (H2O77_16990): 30S ribosomal protein S10 [K02946]
rpsK (H2O77_16870): 30S ribosomal protein S11 [K02948]
rpsL (H2O77_17010): 30S ribosomal protein S12 [K02950]
rpsM (H2O77_16875): 30S ribosomal protein S13 [K02952]
rpsN (H2O77_16920): 30S ribosomal protein S14 [K02954]
rpsO (H2O77_00760): 30S ribosomal protein S15 [K02956]
rpsP (H2O77_16315): 30S ribosomal protein S16 [K02959]
rpsQ (H2O77_16940): 30S ribosomal protein S17 [K02961]
rpsR (H2O77_01580): 30S ribosomal protein S18 [K02963]
rpsS (H2O77_16965): 30S ribosomal protein S19 [K02965]
rpsT (H2O77_16695): 30S ribosomal protein S20 [K02968]
rpsU (H2O77_15400): 30S ribosomal protein S21 [K02970]
rplA (H2O77_17035): 50S ribosomal protein L1 [K02863]
rplB (H2O77_16970): 50S ribosomal protein L2 [K02886]
rplC (H2O77_16985): 50S ribosomal protein L3 [K02906]
rplD (H2O77_16980): 50S ribosomal protein L4 [K02926]
rplE (H2O77_16925): 50S ribosomal protein L5 [K02931]
rplF (H2O77_16910): 50S ribosomal protein L6 [K02933]
rplI (H2O77_01590): 50S ribosomal protein L9 [K02939]
rplJ (H2O77_17030): 50S ribosomal protein L10 [K02864]
rplK (H2O77_17040): 50S ribosomal protein L11 [K02867]
rplL (H2O77_17025): 50S ribosomal protein L7/L12 [K02935]
rplM (H2O77_03530): 50S ribosomal protein L13 [K02871]
rplN (H2O77_16935): 50S ribosomal protein L14 [K02874]
rplO (H2O77_16890): 50S ribosomal protein L15 [K02876]
rplP (H2O77_16950): 50S ribosomal protein L16 [K02878]
rplQ (H2O77_16855): 50S ribosomal protein L17 [K02879]
rplR (H2O77_16905): 50S ribosomal protein L18 [K02881]
rplS (H2O77_16300): 50S ribosomal protein L19 [K02884]
rplT (H2O77_12455): 50S ribosomal protein L20 [K02887]
rplU (H2O77_16715): 50S ribosomal protein L21 [K02888]
rplV (H2O77_16960): 50S ribosomal protein L22 [K02890]
rplW (H2O77_16975): 50S ribosomal protein L23 [K02892]
rplX (H2O77_16930): 50S ribosomal protein L24 [K02895]
H2O77_03220: 50S ribosomal protein L25/general stress protein Ctc [K02897]
rpmA (H2O77_16710): 50S ribosomal protein L27 [K02899]
rpmB (H2O77_16105): 50S ribosomal protein L28 [K02902]
rpmC (H2O77_16945): 50S ribosomal protein L29 [K02904]
rpmD (H2O77_16895): 50S ribosomal protein L30 [K02907]
rpmE (H2O77_15770): 50S ribosomal protein L31 [K02909]
rpmF (H2O77_04440): 50S ribosomal protein L32 [K02911]
rpmG (H2O77_16100): 50S ribosomal protein L33 [K02913]
rpmH (H2O77_17765): 50S ribosomal protein L34 [K02914]
rpmI (H2O77_12460): 50S ribosomal protein L35 [K02916]
rpmJ (H2O77_16880): 50S ribosomal protein L36 [K02919]

This pathway is Ribosome - Cobetia sp. 4B.
KEGG pathway cobb03010
Class: Genetic Information Processing > Translation
